A KEGG organism pathway
Organism: Corynebacterium auriscanis (Prokaryotes > Bacteria > Actinomycetota > Corynebacterium)
Derived from the reference map by orthology, which does not show that the pathway is active here.
Only part of this genome's gene assignments is listed here.

## Reaction sequence 1 (genes listed for only part of it)
(1) GTP => Formamidopyrimidine nucleoside triphosphate. GTP + H2O <=> Formamidopyrimidine nucleoside triphosphate (R00428, EC 3.5.4.16). Catalysed by GTP cyclohydrolase IA: folE (CAURIC_01920).
(2) Formamidopyrimidine nucleoside triphosphate => 2,5-Diaminopyrimidine nucleoside triphosphate. Formamidopyrimidine nucleoside triphosphate + H2O <=> 2,5-Diaminopyrimidine nucleoside triphosphate + Formate (R05046, EC 3.5.4.16). Catalysed by GTP cyclohydrolase IA: folE.
(3) 2,5-Diaminopyrimidine nucleoside triphosphate <=> 2,5-Diamino-6-(5'-triphosphoryl-3',4'-trihydroxy-2'-oxopentyl)-amino-4-oxopyrimidine (R05048, EC 3.5.4.16). Catalysed by GTP cyclohydrolase IA: folE.
(4) 2,5-Diamino-6-(5'-triphosphoryl-3',4'-trihydroxy-2'-oxopentyl)-amino-4-oxopyrimidine => 7,8-Dihydroneopterin 3'-triphosphate. 7,8-Dihydroneopterin 3'-triphosphate + H2O <=> 2,5-Diamino-6-(5'-triphosphoryl-3',4'-trihydroxy-2'-oxopentyl)-amino-4-oxopyrimidine (R04639, EC 3.5.4.16). Catalysed by GTP cyclohydrolase IA: folE.
(5) 7,8-Dihydroneopterin 3'-triphosphate => Dihydroneopterin phosphate. Reaction R04638.
(6) Dihydroneopterin phosphate => 7,8-Dihydroneopterin. Reaction R04621.
Alternative to steps 5-6: 7,8-Dihydroneopterin 3'-triphosphate => 7,8-Dihydroneopterin. 7,8-Dihydroneopterin 3'-triphosphate + 3 H2O <=> 7,8-Dihydroneopterin + 3 Orthophosphate (R04620, EC 3.1.3.1). Catalysed by alkaline phosphatase D: phoD1 (CAURIC_00675), pld (CAURIC_00870), phoD2 (CAURIC_02445).
(7) 7,8-Dihydroneopterin => 6-(Hydroxymethyl)-7,8-dihydropterin. 7,8-Dihydroneopterin <=> Glycolaldehyde + 6-(Hydroxymethyl)-7,8-dihydropterin (R03504, EC 4.1.2.25). Catalysed by 7,8-dihydroneopterin aldolase/epimerase/oxygenase: folB (CAURIC_01930).
(8) 6-(Hydroxymethyl)-7,8-dihydropterin => 6-Hydroxymethyl-7,8-dihydropterin diphosphate. ATP + 6-(Hydroxymethyl)-7,8-dihydropterin <=> AMP + 6-Hydroxymethyl-7,8-dihydropterin diphosphate (R03503, EC 2.7.6.3). Catalysed by 2-amino-4-hydroxy-6-hydroxymethyldihydropteridine diphosphokinase: sulD (CAURIC_01935).
(9) From the product of step 7: 6-(Hydroxymethyl)-7,8-dihydropterin => Dihydropteroate. 6-(Hydroxymethyl)-7,8-dihydropterin + 4-Aminobenzoate <=> Dihydropteroate + H2O (R03066, EC 2.5.1.15). Catalysed by dihydropteroate synthase: folP1 (CAURIC_01925).
(10) From the product of step 8: 6-Hydroxymethyl-7,8-dihydropterin diphosphate => Dihydropteroate. 6-Hydroxymethyl-7,8-dihydropterin diphosphate + 4-Aminobenzoate <=> Diphosphate + Dihydropteroate (R03067, EC 2.5.1.15). Catalysed by dihydropteroate synthase: folP1.
(11) Dihydropteroate => Dihydrofolate. ATP + Dihydropteroate + L-Glutamate <=> ADP + Orthophosphate + Dihydrofolate (R02237, EC 6.3.2.12, 6.3.2.17). Catalysed by dihydrofolate synthase / folylpolyglutamate synthase: folC (CAURIC_03315).
(12) Dihydrofolate <=> Tetrahydrofolate. Tetrahydrofolate + NAD+ <=> Dihydrofolate + NADH + H+ (R00936, EC 1.5.1.3). Catalysed by dihydrofolate reductase: folA (CAURIC_02690). Alternatively: Tetrahydrofolate + NADP+ <=> Dihydrofolate + NADPH + H+ (R00939, EC 1.5.1.3). Catalysed by dihydrofolate reductase: folA.

## Reaction sequence 2
(1) UMP <=> UDP. ATP + UMP <=> ADP + UDP (R00158, EC 2.7.4.22). Catalysed by uridylate kinase: pyrH (CAURIC_06420).
(2) UDP <=> UTP. ATP + UDP <=> ADP + UTP (R00156, EC 2.7.4.6). Catalysed by nucleoside-diphosphate kinase: ndk (CAURIC_03325).
(3) UTP => CTP. ATP + UTP + Ammonia <=> ADP + Orthophosphate + CTP (R00571, EC 6.3.4.2). Catalysed by CTP synthase: pyrG (CAURIC_04910). Alternatively: ATP + UTP + L-Glutamine + H2O <=> ADP + Orthophosphate + CTP + L-Glutamate (R00573, EC 6.3.4.2). Catalysed by CTP synthase: pyrG.
(4) CTP <=> CDP. ATP + CDP <=> ADP + CTP (R00570, EC 2.7.4.6). Catalysed by nucleoside-diphosphate kinase: ndk.

## Reaction sequence 3
(1) Pantothenate => D-4'-Phosphopantothenate. ATP + Pantothenate <=> ADP + D-4'-Phosphopantothenate (R03018, EC 2.7.1.33). Catalysed by type I pantothenate kinase: coaA (CAURIC_07795).
(2) D-4'-Phosphopantothenate => (R)-4'-Phosphopantothenoyl-L-cysteine. CTP + D-4'-Phosphopantothenate + L-Cysteine <=> CMP + Diphosphate + (R)-4'-Phosphopantothenoyl-L-cysteine (R04231, EC 6.3.2.5). Catalysed by phosphopantothenoylcysteine decarboxylase / phosphopantothenate---cysteine ligase: coaBC (CAURIC_05560).
(3) (R)-4'-Phosphopantothenoyl-L-cysteine => Pantetheine 4'-phosphate. (R)-4'-Phosphopantothenoyl-L-cysteine <=> Pantetheine 4'-phosphate + CO2 (R03269, EC 4.1.1.36). Catalysed by phosphopantothenoylcysteine decarboxylase / phosphopantothenate---cysteine ligase: coaBC.
(4) Pantetheine 4'-phosphate => Dephospho-CoA. ATP + Pantetheine 4'-phosphate <=> Diphosphate + Dephospho-CoA (R03035, EC 2.7.7.3). Catalysed by pantetheine-phosphate adenylyltransferase: coaD (CAURIC_06595).
(5) Dephospho-CoA => CoA. ATP + Dephospho-CoA <=> ADP + CoA (R00130, EC 2.7.1.24). Catalysed by dephospho-CoA kinase: coaE (CAURIC_04620).

## Reaction sequence 4
(1) IMP => N6-(1,2-Dicarboxyethyl)-AMP. GTP + IMP + L-Aspartate <=> GDP + Orthophosphate + N6-(1,2-Dicarboxyethyl)-AMP (R01135, EC 6.3.4.4). Catalysed by adenylosuccinate synthase: purA (CAURIC_01570).
(2) N6-(1,2-Dicarboxyethyl)-AMP => AMP. N6-(1,2-Dicarboxyethyl)-AMP <=> Fumarate + AMP (R01083, EC 4.3.2.2). Catalysed by adenylosuccinate lyase: purB (CAURIC_02280).
(3) AMP => ADP. ATP + AMP <=> 2 ADP (R00127, EC 2.7.4.3). Catalysed by adenylate kinase: adk (CAURIC_09640).
(4) ADP => ATP. ATP + NDP <=> ADP + Nucleoside triphosphate (R00331, EC 2.7.4.6). Catalysed by nucleoside-diphosphate kinase: ndk.

## Reaction sequence 5
(1) Tetrahydrofolate => 5,10-Methylenetetrahydrofolate. 5,10-Methylenetetrahydrofolate + Glycine + H2O <=> Tetrahydrofolate + L-Serine (R00945, EC 2.1.2.1). Catalysed by glycine hydroxymethyltransferase: glyA1 (CAURIC_07790).
(2) 5,10-Methylenetetrahydrofolate <=> 5,10-Methenyltetrahydrofolate. 5,10-Methylenetetrahydrofolate + NADP+ <=> 5,10-Methenyltetrahydrofolate + NADPH (R01220, EC 1.5.1.5). Catalysed by methylenetetrahydrofolate dehydrogenase (NADP+) / methenyltetrahydrofolate cyclohydrolase: folD (CAURIC_09240).
(3) 5,10-Methenyltetrahydrofolate <=> 10-Formyltetrahydrofolate. 5,10-Methenyltetrahydrofolate + H2O <=> 10-Formyltetrahydrofolate + H+ (R01655, EC 3.5.4.9). Catalysed by methylenetetrahydrofolate dehydrogenase (NADP+) / methenyltetrahydrofolate cyclohydrolase: folD.
(4) 10-Formyltetrahydrofolate => Tetrahydrofolate. Tetrahydrofolate + Formate + ATP <=> ADP + Orthophosphate + 10-Formyltetrahydrofolate (R00943, EC 6.3.4.3). Catalysed by formate--tetrahydrofolate ligase: fhs (CAURIC_04960).

## Reaction sequence 6
(1) Octanoyl-[acp] => [Lipoyl-carrier protein E2]-N6-octanoyl-L-lysine. Octanoyl-[acp] + Lipoyl-carrier protein E2 <=> [Lipoyl-carrier protein E2]-N6-octanoyl-L-lysine + Acyl-carrier protein (R12427, EC 2.3.1.181). Catalysed by lipoyl(octanoyl) transferase: lipB (CAURIC_03895).
(2) [Lipoyl-carrier protein E2]-N6-octanoyl-L-lysine => Enzyme N6-(dihydrolipoyl)lysine. [Lipoyl-carrier protein E2]-N6-octanoyl-L-lysine + [Fe-S] cluster scaffold protein carrying a [4Fe-4S]2+ cluster + 2 S-Adenosyl-L-methionine + 2 Reduced [2Fe-2S] ferredoxin + 8 H+ <=> Enzyme N6-(dihydrolipoyl)lysine + [Fe-S] cluster scaffold protein + 2 Hydrogen sulfide + 4 Fe2+ + 2 L-Methionine + 2 5'-Deoxyadenosine + 2 Oxidized [2Fe-2S] ferredoxin (R12423, EC 2.8.1.8). Catalysed by lipoyl synthase: lipA2 (CAURIC_03890).
(3) From the substrate of step 1: Octanoyl-[acp] => [Glycine cleavage system H]-N6-octanoyl-L-lysine. Octanoyl-[acp] + Glycine cleavage system H <=> [Glycine cleavage system H]-N6-octanoyl-L-lysine + Acyl-carrier protein (R12428, EC 2.3.1.181). Catalysed by lipoyl(octanoyl) transferase: lipB.
(4) [Glycine cleavage system H]-N6-octanoyl-L-lysine => Dihydrolipoylprotein. [Glycine cleavage system H]-N6-octanoyl-L-lysine + [Fe-S] cluster scaffold protein carrying a [4Fe-4S]2+ cluster + 2 S-Adenosyl-L-methionine + 2 Reduced [2Fe-2S] ferredoxin + 8 H+ <=> Dihydrolipoylprotein + [Fe-S] cluster scaffold protein + 2 Hydrogen sulfide + 4 Fe2+ + 2 L-Methionine + 2 5'-Deoxyadenosine + 2 Oxidized [2Fe-2S] ferredoxin (R12424, EC 2.8.1.8). Catalysed by lipoyl synthase: lipA2.

## Reaction sequence 7 (genes listed for only part of it)
(1) L-Glutamate => L-Glutamyl-tRNA(Glu). tRNA(Glu) + L-Glutamate + ATP <=> L-Glutamyl-tRNA(Glu) + Diphosphate + AMP (R05578, EC 6.1.1.17). Catalysed by glutamyl-tRNA synthetase: gltX1 (CAURIC_06840), gltX2 (CAURIC_10925).
(2) L-Glutamyl-tRNA(Glu) => (S)-4-Amino-5-oxopentanoate. L-Glutamyl-tRNA(Glu) + NADPH + H+ <=> (S)-4-Amino-5-oxopentanoate + tRNA(Glu) + NADP+ (R04109, EC 1.2.1.70). Catalysed by glutamyl-tRNA reductase: hemA (CAURIC_10200).
(3) (S)-4-Amino-5-oxopentanoate => 5-Aminolevulinate. 5-Aminolevulinate <=> (S)-4-Amino-5-oxopentanoate (R02272, EC 5.4.3.8). Catalysed by glutamate-1-semialdehyde 2,1-aminomutase: hemL (CAURIC_10165).
(4) 5-Aminolevulinate => Porphobilinogen. 2 5-Aminolevulinate <=> Porphobilinogen + 2 H2O (R00036, EC 4.2.1.24). Catalysed by porphobilinogen synthase: hemB (CAURIC_10185).
(5) Porphobilinogen => Hydroxymethylbilane. 4 Porphobilinogen + H2O <=> Hydroxymethylbilane + 4 Ammonia (R00084, EC 2.5.1.61). Catalysed by hydroxymethylbilane synthase: hemC (CAURIC_10195).
(6) Hydroxymethylbilane => Uroporphyrinogen III. Hydroxymethylbilane <=> Uroporphyrinogen III + H2O (R03165, EC 4.2.1.75). Catalysed by uroporphyrinogen III methyltransferase / synthase: nasF (CAURIC_10190).
(7) Uroporphyrinogen III => Coproporphyrinogen III. Uroporphyrinogen III <=> Coproporphyrinogen III + 4 CO2 (R03197, EC 4.1.1.37). Catalysed by uroporphyrinogen decarboxylase: hemE (CAURIC_05915).
(8) Coproporphyrinogen III => Protoporphyrinogen IX. Reaction R03220 or R06895.
(9) Protoporphyrinogen IX => Protoporphyrin. Protoporphyrinogen IX + 3 Oxygen <=> Protoporphyrin + 3 Hydrogen peroxide (R03222, EC 1.3.3.4). Catalysed by protoporphyrinogen/coproporphyrinogen III oxidase: hemY (CAURIC_05910).
(10) Protoporphyrin => Heme. Protoporphyrin + Fe2+ <=> Heme + 2 H+ (R00310, EC 4.98.1.1). Catalysed by protoporphyrin/coproporphyrin ferrochelatase: hemH (CAURIC_10700).

## Reaction sequence 8 (genes listed for only part of it)
(1) GTP => 2,5-Diamino-6-(5-phospho-D-ribosylamino)pyrimidin-4(3H)-one. GTP + 4 H2O <=> Formate + 2,5-Diamino-6-(5-phospho-D-ribosylamino)pyrimidin-4(3H)-one + 2 Orthophosphate (R00425, EC 3.5.4.25). Catalysed by 3,4-dihydroxy 2-butanone 4-phosphate synthase / GTP cyclohydrolase II: ribBA (CAURIC_05515).
(2) 2,5-Diamino-6-(5-phospho-D-ribosylamino)pyrimidin-4(3H)-one => 5-Amino-6-(5'-phosphoribosylamino)uracil. 2,5-Diamino-6-(5-phospho-D-ribosylamino)pyrimidin-4(3H)-one + H2O <=> 5-Amino-6-(5'-phosphoribosylamino)uracil + Ammonia (R03459, EC 3.5.4.26). Catalysed by diaminohydroxyphosphoribosylaminopyrimidine deaminase / 5-amino-6-(5-phosphoribosylamino)uracil reductase: ribD (CAURIC_05525).
(3) 5-Amino-6-(5'-phosphoribosylamino)uracil => 5-Amino-6-(5'-phospho-D-ribitylamino)uracil. 5-Amino-6-(5'-phospho-D-ribitylamino)uracil + NADP+ <=> 5-Amino-6-(5'-phosphoribosylamino)uracil + NADPH + H+ (R03458, EC 1.1.1.193). Catalysed by diaminohydroxyphosphoribosylaminopyrimidine deaminase / 5-amino-6-(5-phosphoribosylamino)uracil reductase: ribD.
(4) 5-Amino-6-(5'-phospho-D-ribitylamino)uracil => 5-Amino-6-(1-D-ribitylamino)uracil. Reaction R07280.
(5) New starting compound: D-Ribulose 5-phosphate => L-3,4-Dihydroxybutan-2-one 4-phosphate. D-Ribulose 5-phosphate <=> L-3,4-Dihydroxybutan-2-one 4-phosphate + Formate (R07281, EC 4.1.99.12). Catalysed by 3,4-dihydroxy 2-butanone 4-phosphate synthase / GTP cyclohydrolase II: ribBA.
(6) 5-Amino-6-(1-D-ribitylamino)uracil + L-3,4-Dihydroxybutan-2-one 4-phosphate => 6,7-Dimethyl-8-(D-ribityl)lumazine. 5-Amino-6-(1-D-ribitylamino)uracil + L-3,4-Dihydroxybutan-2-one 4-phosphate <=> 6,7-Dimethyl-8-(D-ribityl)lumazine + 2 H2O + Orthophosphate (R04457, EC 2.5.1.78). Catalysed by 6,7-dimethyl-8-ribityllumazine synthase: ribH (CAURIC_05510).
(7) 6,7-Dimethyl-8-(D-ribityl)lumazine => Riboflavin. 2 6,7-Dimethyl-8-(D-ribityl)lumazine <=> Riboflavin + 5-Amino-6-(1-D-ribitylamino)uracil (R00066, EC 2.5.1.9). Catalysed by riboflavin synthase: ribE (CAURIC_05520).
(8) Riboflavin => FMN. ATP + Riboflavin <=> ADP + FMN (R00549, EC 2.7.1.26). Catalysed by riboflavin kinase / FMN adenylyltransferase: ribF (CAURIC_06240).
(9) FMN => FAD. ATP + FMN <=> Diphosphate + FAD (R00161, EC 2.7.7.2). Catalysed by riboflavin kinase / FMN adenylyltransferase: ribF.

## Reaction sequence 9 (genes listed for only part of it)
(1) L-Glutamyl-tRNA(Glu) => (S)-4-Amino-5-oxopentanoate. Reaction R04109 (hemA), as in step 2 of reaction sequence 7.
(2) (S)-4-Amino-5-oxopentanoate => 5-Aminolevulinate. Reaction R02272 (hemL), as in step 3 of reaction sequence 7.
(3) 5-Aminolevulinate => Porphobilinogen. Reaction R00036 (hemB), as in step 4 of reaction sequence 7.
(4) Porphobilinogen => Hydroxymethylbilane. Reaction R00084 (hemC), as in step 5 of reaction sequence 7.
(5) Hydroxymethylbilane => Uroporphyrinogen III. Reaction R03165 (nasF), as in step 6 of reaction sequence 7.
(6) Uroporphyrinogen III => Coproporphyrinogen III. Reaction R03197 (hemE), as in step 7 of reaction sequence 7.
(7) Coproporphyrinogen III => Coproporphyrin III. Coproporphyrinogen III + 3 Oxygen <=> Coproporphyrin III + 3 Hydrogen peroxide (R04178, EC 1.3.3.15). Catalysed by protoporphyrinogen/coproporphyrinogen III oxidase: hemY.
(8) Coproporphyrin III => Fe-coproporphyrin III. Fe-coproporphyrin III + 2 H+ <=> Coproporphyrin III + Fe2+ (R11329, EC 4.99.1.9). Catalysed by protoporphyrin/coproporphyrin ferrochelatase: hemH.
(9) Fe-coproporphyrin III => Heme. Reaction R11522.

## Reaction sequence 10
(1) L-Glutamine => Carbamoyl phosphate. 2 ATP + L-Glutamine + HCO3- + H2O <=> 2 ADP + Orthophosphate + L-Glutamate + Carbamoyl phosphate (R00575, EC 6.3.5.5). Catalysed by carbamoyl-phosphate synthase large subunit: carB (CAURIC_05585); carbamoyl-phosphate synthase small subunit: carA2 (CAURIC_05590).
(2) Carbamoyl phosphate => N-Carbamoyl-L-aspartate. Carbamoyl phosphate + L-Aspartate <=> Orthophosphate + N-Carbamoyl-L-aspartate (R01397, EC 2.1.3.2). Catalysed by aspartate carbamoyltransferase catalytic subunit: pyrB (CAURIC_05600).
(3) N-Carbamoyl-L-aspartate => (S)-Dihydroorotate. (S)-Dihydroorotate + H2O <=> N-Carbamoyl-L-aspartate (R01993, EC 3.5.2.3). Catalysed by dihydroorotase: pyrC (CAURIC_05595).
(4) (S)-Dihydroorotate => Orotate. (S)-Dihydroorotate + Quinone <=> Orotate + Hydroquinone (R01868, EC 1.3.5.2). Catalysed by dihydroorotate dehydrogenase: pyrD (CAURIC_05270).
(5) Orotate + 5-Phospho-alpha-D-ribose 1-diphosphate => Orotidine 5'-phosphate. Orotidine 5'-phosphate + Diphosphate <=> Orotate + 5-Phospho-alpha-D-ribose 1-diphosphate (R01870, EC 2.4.2.10). Catalysed by orotate phosphoribosyltransferase: pyrE (CAURIC_01525).
(6) Orotidine 5'-phosphate => UMP. Orotidine 5'-phosphate <=> UMP + CO2 (R00965, EC 4.1.1.23). Catalysed by orotidine-5'-phosphate decarboxylase: CAURIC_05580.

## Reaction sequence 11 (genes listed for only part of it)
(1) Chorismate <=> Isochorismate. Reaction R01717.
(2) Isochorismate => 2-Succinyl-5-enolpyruvyl-6-hydroxy-3-cyclohexene-1-carboxylate. Isochorismate + 2-Oxoglutarate <=> 2-Succinyl-5-enolpyruvyl-6-hydroxy-3-cyclohexene-1-carboxylate + CO2 (R08165, EC 2.2.1.9). Catalysed by 2-succinyl-5-enolpyruvyl-6-hydroxy-3-cyclohexene-1-carboxylate synthase: menD (CAURIC_10040).
(3) 2-Succinyl-5-enolpyruvyl-6-hydroxy-3-cyclohexene-1-carboxylate => (1R,6R)-6-Hydroxy-2-succinylcyclohexa-2,4-diene-1-carboxylate. Reaction R08166.
(4) (1R,6R)-6-Hydroxy-2-succinylcyclohexa-2,4-diene-1-carboxylate => 2-Succinylbenzoate. 2-Succinylbenzoate + H2O <=> (1R,6R)-6-Hydroxy-2-succinylcyclohexa-2,4-diene-1-carboxylate (R04031, EC 4.2.1.113). Catalysed by o-succinylbenzoate synthase: catB (CAURIC_10050).
(5) 2-Succinylbenzoate => 2-Succinylbenzoyl-CoA. ATP + 2-Succinylbenzoate + CoA <=> AMP + Diphosphate + 2-Succinylbenzoyl-CoA (R04030, EC 6.2.1.26). Catalysed by o-succinylbenzoate---CoA ligase: menE (CAURIC_10070).
(6) 2-Succinylbenzoyl-CoA => 1,4-Dihydroxy-2-naphthoyl-CoA. 2-Succinylbenzoyl-CoA <=> 1,4-Dihydroxy-2-naphthoyl-CoA + H2O (R07263, EC 4.1.3.36). Catalysed by naphthoate synthase: menB (CAURIC_10055).
(7) 1,4-Dihydroxy-2-naphthoyl-CoA => 1,4-Dihydroxy-2-naphthoate. Reaction R07262.
(8) 1,4-Dihydroxy-2-naphthoate + all-trans-Polyprenyl diphosphate => Demethylmenaquinol. all-trans-Polyprenyl diphosphate + 1,4-Dihydroxy-2-naphthoate <=> Demethylmenaquinol + Diphosphate + CO2 (R10757, EC 2.5.1.74). Catalysed by 1,4-dihydroxy-2-naphthoate polyprenyltransferase: menA (CAURIC_10075).
(9) Demethylmenaquinol => Menaquinol. Demethylmenaquinol + S-Adenosyl-L-methionine <=> Menaquinol + S-Adenosyl-L-homocysteine (R09736, EC 2.1.1.163). Catalysed by demethylmenaquinone methyltransferase / 2-methoxy-6-polyprenyl-1,4-benzoquinol methylase: ubiE (CAURIC_10025).

## Reaction sequence 12 (genes listed for only part of it)
(1) Sulfur-carrier protein => Adenylyl-[sulfur-carrier protein]. Reaction R07459.
(2) Adenylyl-[sulfur-carrier protein] => Thiocarboxy-[sulfur-carrier protein]. Reaction R07461.
(3) New starting compound: Glycine => Iminoglycine. Glycine + Oxygen <=> Iminoglycine + Hydrogen peroxide (R07463, EC 1.4.3.19). Catalysed by glycine oxidase: hcnC (CAURIC_04785).
(4) 1-Deoxy-D-xylulose 5-phosphate + Iminoglycine + Thiocarboxy-[sulfur-carrier protein] => 2-[(2R,5Z)-2-Carboxy-4-methylthiazol-5(2H)-ylidene]ethyl phosphate. 1-Deoxy-D-xylulose 5-phosphate + Iminoglycine + Thiocarboxy-[sulfur-carrier protein] <=> 2-[(2R,5Z)-2-Carboxy-4-methylthiazol-5(2H)-ylidene]ethyl phosphate + Sulfur-carrier protein + 2 H2O (R10247, EC 2.8.1.10). Catalysed by thiazole synthase: thiG (CAURIC_04775).
(5) 2-[(2R,5Z)-2-Carboxy-4-methylthiazol-5(2H)-ylidene]ethyl phosphate => 2-(2-Carboxy-4-methylthiazol-5-yl)ethyl phosphate. Reaction R09977.
(6) New starting compound: Aminoimidazole ribotide => 4-Amino-2-methyl-5-(phosphooxymethyl)pyrimidine. Aminoimidazole ribotide + S-Adenosyl-L-methionine <=> 4-Amino-2-methyl-5-(phosphooxymethyl)pyrimidine + 5'-Deoxyadenosine + L-Methionine + Formate + CO (R03472, EC 4.1.99.17). Catalysed by phosphomethylpyrimidine synthase: thiC (CAURIC_04795).
(7) 4-Amino-2-methyl-5-(phosphooxymethyl)pyrimidine => 4-Amino-5-hydroxymethyl-2-methylpyrimidine diphosphate. ATP + 4-Amino-2-methyl-5-(phosphooxymethyl)pyrimidine <=> ADP + 4-Amino-5-hydroxymethyl-2-methylpyrimidine diphosphate (R04509, EC 2.7.4.7). Catalysed by hydroxymethylpyrimidine/phosphomethylpyrimidine kinase: thiD (CAURIC_02025).
(8) 4-Amino-5-hydroxymethyl-2-methylpyrimidine diphosphate + 2-(2-Carboxy-4-methylthiazol-5-yl)ethyl phosphate => Thiamin monophosphate. 4-Amino-5-hydroxymethyl-2-methylpyrimidine diphosphate + 2-(2-Carboxy-4-methylthiazol-5-yl)ethyl phosphate <=> Thiamin monophosphate + Diphosphate + CO2 (R10712, EC 2.5.1.3). Catalysed by thiamine-phosphate pyrophosphorylase: thiE (CAURIC_04790).
(9) Thiamin monophosphate => Thiamin diphosphate. ATP + Thiamin monophosphate <=> ADP + Thiamin diphosphate (R00617, EC 2.7.4.16). Catalysed by thiamine-monophosphate kinase: thiL (CAURIC_06625).

## Reaction sequence 13 (genes listed for only part of it)
(1) L-Aspartate => Iminoaspartate. Reaction R00481 or R07410 or R07407.
(2) Iminoaspartate => Quinolinate. Quinolinate + 2 H2O + Orthophosphate <=> Iminoaspartate + Glycerone phosphate (R04292, EC 2.5.1.72). Catalysed by quinolinate synthase: nadA (CAURIC_10895).
(3) Quinolinate => Nicotinate D-ribonucleotide. Nicotinate D-ribonucleotide + Diphosphate + CO2 <=> Quinolinate + 5-Phospho-alpha-D-ribose 1-diphosphate (R03348, EC 2.4.2.19). Catalysed by nicotinate-nucleotide pyrophosphorylase (carboxylating): nadC (CAURIC_10900).
(4) Nicotinate D-ribonucleotide => Deamino-NAD+. ATP + Nicotinate D-ribonucleotide <=> Diphosphate + Deamino-NAD+ (R03005, EC 2.7.7.18). Catalysed by nicotinate-nucleotide adenylyltransferase: nadD (CAURIC_03370).
(5) Deamino-NAD+ => NAD+. ATP + Deamino-NAD+ + Ammonia <=> AMP + Diphosphate + NAD+ (R00189, EC 6.3.1.5). Catalysed by NAD+ synthase: nadE (CAURIC_02905).

## Reaction sequence 14 (genes listed for only part of it)
(1) L-Valine <=> 3-Methyl-2-oxobutanoic acid. L-Valine + 2-Oxoglutarate <=> 3-Methyl-2-oxobutanoic acid + L-Glutamate (R01214, EC 2.6.1.42). Catalysed by branched-chain amino acid aminotransferase: ilvE (CAURIC_03915).
(2) 3-Methyl-2-oxobutanoic acid => 2-Dehydropantoate. 5,10-Methylenetetrahydrofolate + 3-Methyl-2-oxobutanoic acid + H2O <=> Tetrahydrofolate + 2-Dehydropantoate (R01226, EC 2.1.2.11). Catalysed by 3-methyl-2-oxobutanoate hydroxymethyltransferase: panB (CAURIC_03775).
(3) 2-Dehydropantoate => (R)-Pantoate. Reaction R02472.
(4) New starting compound: L-Aspartate => beta-Alanine. L-Aspartate <=> beta-Alanine + CO2 (R00489, EC 4.1.1.11). Catalysed by aspartate 1-decarboxylase: panD (CAURIC_01985).
(5) (R)-Pantoate + beta-Alanine => Pantothenate. ATP + (R)-Pantoate + beta-Alanine <=> AMP + Diphosphate + Pantothenate (R02473, EC 6.3.2.1). Catalysed by pantoate--beta-alanine ligase: panC (CAURIC_01955).

## Reaction sequence 15 (genes listed for only part of it)
(1) Pimeloyl-[acyl-carrier protein] => 8-Amino-7-oxononanoate. Reaction R10124.
(2) New starting compound: Pimeloyl-CoA => 8-Amino-7-oxononanoate. Reaction R03210.
(3) 8-Amino-7-oxononanoate => 7,8-Diaminononanoate. S-Adenosyl-L-methionine + 8-Amino-7-oxononanoate <=> S-Adenosyl-4-methylthio-2-oxobutanoate + 7,8-Diaminononanoate (R03231, EC 2.6.1.62). Catalysed by adenosylmethionine---8-amino-7-oxononanoate aminotransferase: bioA (CAURIC_00195).
(4) 7,8-Diaminononanoate => Dethiobiotin. ATP + 7,8-Diaminononanoate + CO2 <=> ADP + Orthophosphate + Dethiobiotin (R03182, EC 6.3.3.3). Catalysed by dethiobiotin synthetase: bioD (CAURIC_00200).
(5) Dethiobiotin => Biotin. Dethiobiotin + Sulfur donor + 2 S-Adenosyl-L-methionine + 2 e- + 2 H+ <=> Biotin + 2 L-Methionine + 2 5'-Deoxyadenosine (R01078, EC 2.8.1.6). Catalysed by biotin synthase: bioB (CAURIC_03810).

## Further reactions
Uroporphyrinogen III => Precorrin 2. 2 S-Adenosyl-L-methionine + Uroporphyrinogen III <=> 2 S-Adenosyl-L-homocysteine + Precorrin 2 (R03194, EC 2.1.1.107). Catalysed by uroporphyrin-III C-methyltransferase: sumT (CAURIC_06305); uroporphyrinogen III methyltransferase / synthase: nasF.
3-Ketoglutaryl-[acp] methyl ester => 3-Hydroxyglutaryl-[acp] methyl ester. 3-Ketoglutaryl-[acp] methyl ester + NADPH + H+ <=> 3-Hydroxyglutaryl-[acp] methyl ester + NADP+ (R10116, EC 1.1.1.100). Catalysed by 3-oxoacyl-[acyl-carrier protein] reductase: fabG2 (CAURIC_04600).
3-Ketopimeloyl-[acp] methyl ester => 3-Hydroxypimeloyl-[acp] methyl ester. 3-Ketopimeloyl-[acp] methyl ester + NADPH + H+ <=> 3-Hydroxypimeloyl-[acp] methyl ester + NADP+ (R10120, EC 1.1.1.100). Catalysed by 3-oxoacyl-[acyl-carrier protein] reductase: fabG2.
2-Methoxy-6-all-trans-polyprenyl-1,4-benzoquinol => 5-Methoxy-2-methyl-3-(all-trans-polyprenyl)benzene-1,4-diol. S-Adenosyl-L-methionine + 2-Methoxy-6-all-trans-polyprenyl-1,4-benzoquinol <=> S-Adenosyl-L-homocysteine + 5-Methoxy-2-methyl-3-(all-trans-polyprenyl)benzene-1,4-diol (R09737, EC 2.1.1.201). Catalysed by demethylmenaquinone methyltransferase / 2-methoxy-6-polyprenyl-1,4-benzoquinol methylase: ubiE.
Dimethylbenzimidazole => N1-(5-Phospho-alpha-D-ribosyl)-5,6-dimethylbenzimidazole. Nicotinate D-ribonucleotide + Dimethylbenzimidazole <=> Nicotinate + N1-(5-Phospho-alpha-D-ribosyl)-5,6-dimethylbenzimidazole + H+ (R04148, EC 2.4.2.21). Catalysed by nicotinate-nucleotide--dimethylbenzimidazole phosphoribosyltransferase: cobU (CAURIC_03935).
N1-(5-Phospho-alpha-D-ribosyl)-5,6-dimethylbenzimidazole => alpha-Ribazole. N1-(5-Phospho-alpha-D-ribosyl)-5,6-dimethylbenzimidazole + H2O <=> alpha-Ribazole + Orthophosphate (R04594, EC 3.1.3.73). Catalysed by ribonuclease H / adenosylcobalamin/alpha-ribazole phosphatase: pspA1 (CAURIC_03755).
D-Fructose 6-phosphate => D-Mannose 6-phosphate. D-Mannose 6-phosphate <=> D-Fructose 6-phosphate (R00772, EC 5.3.1.8). Catalysed by mannose-6-phosphate isomerase: manA (CAURIC_08930).
D-Mannose 1-phosphate => GDP-mannose. GTP + D-Mannose 1-phosphate <=> Diphosphate + GDP-mannose (R00885, EC 2.7.7.13). Catalysed by mannose-1-phosphate guanylyltransferase: hddC (CAURIC_08955).
D-Glucose 1-phosphate => UDP-glucose. UTP + D-Glucose 1-phosphate <=> Diphosphate + UDP-glucose (R00289, EC 2.7.7.9). Catalysed by UTP--glucose-1-phosphate uridylyltransferase: gtaB (CAURIC_08495).
UDP-glucose => UDP-glucuronate. UDP-glucose + H2O + 2 NAD+ <=> UDP-glucuronate + 2 NADH + 2 H+ (R00286, EC 1.1.1.22). Catalysed by UDPglucose 6-dehydrogenase: tuaD (CAURIC_01305).
2-Oxo-3-hydroxy-4-phosphobutanoate <=> O-Phospho-4-hydroxy-L-threonine. O-Phospho-4-hydroxy-L-threonine + 2-Oxoglutarate <=> 2-Oxo-3-hydroxy-4-phosphobutanoate + L-Glutamate (R05085, EC 2.6.1.52). Catalysed by phosphoserine aminotransferase: serC (CAURIC_02615).
Adenylated molybdopterin => Molybdoenzyme molybdenum cofactor. Adenylated molybdopterin + Molybdate <=> Molybdoenzyme molybdenum cofactor + AMP + H2O (R09735, EC 2.10.1.1). Catalysed by molybdopterin molybdotransferase: moeA (CAURIC_08490).
8-Amino-7-(carboxyamino)nonanoate => Dethiobiotin. 8-Amino-7-(carboxyamino)nonanoate + ATP <=> Dethiobiotin + ADP + Orthophosphate (R12934, EC 6.3.3.3). Catalysed by dethiobiotin synthetase: bioD.
D-Ribose 5-phosphate + D-Glyceraldehyde 3-phosphate + L-Glutamine => Pyridoxal phosphate. D-Ribose 5-phosphate + D-Glyceraldehyde 3-phosphate + L-Glutamine <=> Pyridoxal phosphate + L-Glutamate + 3 H2O + Orthophosphate (R10089, EC 4.3.3.6). Catalysed by pyridoxal 5'-phosphate synthase pdxS subunit: pdxS (CAURIC_05805); pyridoxal 5'-phosphate synthase pdxT subunit: pdxT (CAURIC_05795).
Chorismate => 4-Amino-4-deoxychorismate. Chorismate + L-Glutamine <=> 4-Amino-4-deoxychorismate + L-Glutamate (R01716, EC 2.6.1.85). Catalysed by para-aminobenzoate synthetase component II: pabA (CAURIC_00115); para-aminobenzoate synthetase: trpE1 (CAURIC_00090).
4-Amino-4-deoxychorismate => 4-Aminobenzoate. 4-Amino-4-deoxychorismate <=> 4-Aminobenzoate + Pyruvate (R05553, EC 4.1.3.38). Catalysed by 4-amino-4-deoxychorismate lyase: dat (CAURIC_02365).
Heme => Heme O. Heme + H2O + trans,trans-Farnesyl diphosphate <=> Heme O + Diphosphate (R07411, EC 2.5.1.141). Catalysed by heme o synthase: ctaB (CAURIC_05430).
Heme O => Heme A. Heme O + H2O + 2 Acceptor <=> Heme A + 2 Reduced acceptor (R07412, EC 1.17.99.9). Catalysed by heme a synthase: ctaA (CAURIC_05425).
GTP => 7,8-Dihydroneopterin 3'-triphosphate. GTP + H2O <=> 7,8-Dihydroneopterin 3'-triphosphate + Formate (R00424, EC 3.5.4.16). Catalysed by GTP cyclohydrolase IA: folE.
4-Methyl-5-(2-phosphooxyethyl)thiazole + 4-Amino-5-hydroxymethyl-2-methylpyrimidine diphosphate => Thiamin monophosphate. 4-Amino-5-hydroxymethyl-2-methylpyrimidine diphosphate + 4-Methyl-5-(2-phosphooxyethyl)thiazole <=> Diphosphate + Thiamin monophosphate (R03223, EC 2.5.1.3). Catalysed by thiamine-phosphate pyrophosphorylase: thiE.
NAD+ => NADP+. ATP + NAD+ <=> ADP + NADP+ (R00104, EC 2.7.1.23). Catalysed by NAD+ kinase: ppnK (CAURIC_04880).
Dihydrofolate <=> Folate. Dihydrofolate + NAD+ <=> Folate + NADH + H+ (R02235, EC 1.5.1.3). Catalysed by dihydrofolate reductase: folA.
Folate => Tetrahydrofolate. Tetrahydrofolate + 2 NAD+ <=> Folate + 2 NADH + 2 H+ (R00937, EC 1.5.1.3). Catalysed by dihydrofolate reductase: folA.
Tetrahydrofolate <=> THF-L-glutamate. ATP + Tetrahydrofolate + L-Glutamate <=> ADP + Orthophosphate + THF-L-glutamate (R00942, EC 6.3.2.17). Catalysed by dihydrofolate synthase / folylpolyglutamate synthase: folC.
Folate => Tetrahydrofolate. Tetrahydrofolate + 2 NADP+ <=> Folate + 2 NADPH + 2 H+ (R00940, EC 1.5.1.3). Catalysed by dihydrofolate reductase: folA.
Dihydrofolate <=> Folate. Dihydrofolate + NADP+ <=> Folate + NADPH + H+ (R02236, EC 1.5.1.3). Catalysed by dihydrofolate reductase: folA.
4-Amino-5-hydroxymethyl-2-methylpyrimidine => 4-Amino-2-methyl-5-(phosphooxymethyl)pyrimidine. ATP + 4-Amino-5-hydroxymethyl-2-methylpyrimidine <=> ADP + 4-Amino-2-methyl-5-(phosphooxymethyl)pyrimidine (R03471, EC 2.7.1.49). Catalysed by hydroxymethylpyrimidine/phosphomethylpyrimidine kinase: thiD.
Enzyme N6-(dihydrolipoyl)lysine <=> Enzyme N6-(lipoyl)lysine. Enzyme N6-(dihydrolipoyl)lysine + NAD+ <=> Enzyme N6-(lipoyl)lysine + NADH + H+ (R07618, EC 1.8.1.4). Catalysed by dihydrolipoyl dehydrogenase: lpd (CAURIC_10380).
L-Methionine => S-Adenosyl-L-methionine. Orthophosphate + Diphosphate + S-Adenosyl-L-methionine <=> ATP + L-Methionine + H2O (R00177, EC 2.5.1.6). Catalysed by S-adenosylmethionine synthetase: metK (CAURIC_05555).
Nicotinate => Nicotinate D-ribonucleotide. Nicotinate D-ribonucleotide + Diphosphate + ADP + Orthophosphate <=> Nicotinate + 5-Phospho-alpha-D-ribose 1-diphosphate + ATP + H2O + H+ (R01724, EC 6.3.4.21). Catalysed by nicotinate phosphoribosyltransferase: pncB1 (CAURIC_02960).
L-Cysteine => [Enzyme]-S-sulfanylcysteine. [Enzyme]-cysteine + L-Cysteine <=> [Enzyme]-S-sulfanylcysteine + L-Alanine (R07460, EC 2.8.1.7). Catalysed by cysteine desulfurase: iscS (CAURIC_07155).
7,8-Dihydrobiopterin => Tetrahydrobiopterin. Tetrahydrobiopterin + NADP+ <=> 7,8-Dihydrobiopterin + NADPH + H+ (R11765, EC 1.5.1.3). Catalysed by dihydrofolate reductase: folA.
THF-polyglutamate <=> THF-polyglutamate. ATP + THF-polyglutamate(n) + L-Glutamate <=> ADP + Orthophosphate + THF-polyglutamate(n+1) (R04241, EC 6.3.2.17). Catalysed by dihydrofolate synthase / folylpolyglutamate synthase: folC.

The pathway described above: Biosynthesis of cofactors - Corynebacterium auriscanis
KEGG pathway caus01240
Class: Pathway map

## Modules complete in this genome
Tetrahydrofolate biosynthesis, GTP => THF (M00126)
Adenine ribonucleotide biosynthesis, IMP => ADP,ATP (M00049)
Pyrimidine ribonucleotide biosynthesis, UMP => UDP/UTP,CDP/CTP (M00052)
C1-unit interconversion, prokaryotes (M00140)
Coenzyme A biosynthesis, pantothenate => CoA (M00120)
Lipoic acid biosynthesis, plants and bacteria, octanoyl-ACP => dihydrolipoyl-E2/H (M00881)
Pyridoxal phosphate biosynthesis, R5P + glyceraldehyde-3P + glutamine => pyridoxal-P (M00916)
